One subsystem of AGORA2 Escherichia coli P0304816 3, a genome-scale metabolic model of Escherichia coli P0304816 3, version 2.01: 6 reactions and 3 genes.

- Cyanate + H2O -> Carbamate in the cytosol. carbamate hydro-lyase (EC 4.2.1.104), encoded by ECP03048163_RS01790.
- Carbamate + 2 H+ <-> CO2 + Ammonium in the cytosol. carbamate hydro-lyase (EC 4.2.1.104), encoded by ECP03048163_RS01790.
- Cyanate + H+ + Bicarbonate <-> Carbamate + CO2 in the cytosol. Cyanate C-N-lyase, encoded by ECP03048163_RS01790.
- NADH + 2 Nitric oxide + 2 O2 -> H+ + NAD+ + 2 Nitrate in the cytosol. nitric oxide dioxygenase (EC 1.14.12.17), encoded by 1116179.3.2759_88.peg.
- NADPH + 2 Nitric oxide + 2 O2 -> H+ + NADP+ + 2 Nitrate in the cytosol. nitric oxide dioxygenase (EC 1.14.12.17), encoded by 1116179.3.2759_88.peg.
- H2O + 2 H+ + (-)-Ureidoglycolate -> CO2 + glyoxylate + 2 Ammonium in the cytosol. Ureidoglycolate hydrolase (EC 3.5.3.19), encoded by ECP03048163_RS02650.

Subsystem: Nitrogen metabolism